Nicotinate and nicotinamide metabolism in an organism or community that the file does not name
Subsystem of mit1002_rast_omegga.mdl (wosnat/alteromonas_curation_feb2025), a genome-scale metabolic model of an organism or community that the file does not name. It holds 7 reactions and 8 genes.
The model file names no subsystems; reactions are grouped by the subsystem or pathway that their identifiers have in BiGG, VMH, KEGG or MetaCyc, so a group may be only a fragment of its pathway.

1. Nicotinamide ribonucleotide phosphohydrolase, EC 3.1.3.5
   H2O + Nicotinamide ribonucleotide => Phosphate + N-Ribosylnicotinamide  (cytosol)
   Genes: 685_gene and 686_gene and 684_gene
   Rhea 30818, 30816; KEGG R02323; MetaNetX MNXR101970

2. Nicotinamide-D-ribonucleotide amidohydrolase, EC 3.5.1.42
   H2O + Nicotinamide ribonucleotide <=> NH3 + Nicotinate ribonucleotide  (cytosol)
   Genes: 930_gene
   Rhea 12401, 12403; KEGG R02322; MetaNetX MNXR101969

3. Nicotinate D-ribonucleotide phosphohydrolase, EC 3.1.3.5
   H2O + Nicotinate ribonucleotide => Phosphate + Nicotinate D-ribonucleoside  (cytosol)
   Genes: 685_gene and 686_gene and 684_gene
   Rhea 30938; KEGG R03346; MetaNetX MNXR102027

4. NADPH:NAD+ oxidoreductase (B-specific), EC 1.6.1.2, 1.6.1.3, 1.6.1.1
   NAD + NADPH => NADH + NADP  (cytosol)
   Genes: 3260_gene
   Rhea 11693; KEGG R00112; MetaNetX MNXR101898

5. L-aspartate:oxygen oxidoreductase, EC 1.4.3.16
   O2 + L-Aspartate => H2O2 + H+ + Iminoaspartate  (cytosol)
   Genes: 2630_gene
   Rhea 25877, 25879; KEGG R00481; MetaNetX MNXR96094

6. glycerone phosphate:iminosuccinate alkyltransferase (cyclizing), EC 2.5.1.72
   Glycerone-phosphate + Iminoaspartate => 2 H2O + Phosphate + Quinolinate  (cytosol)
   Genes: 1301_gene
   Rhea 25889, 25891; KEGG R04292; MetaNetX MNXR103400

7. Nicotinate-nucleotide:pyrophosphate phosphoribosyltransferase (carboxylating), EC 2.4.2.19
   H+ + PRPP + Quinolinate => CO2 + PPi + Nicotinate ribonucleotide  (cytosol)
   Genes: 2905_gene
   Rhea 12736, 12735; KEGG R03348; MetaNetX MNXR101980